AGORA2 Klebsiella pneumoniae G5 2: Bile acid synthesis
Organism: Klebsiella pneumoniae G5 2
3 reactions and 15 genes.
Reactions are grouped by the subsystem they have in other AGORA2 strains.

1. Propanoyl Coenzyme A C-Acyltransferase cytosolic
   3a,7a-Dihydroxy-5b-24-oxocholestanoyl-CoA + CoA -> chenodeoxycholoyl coenzyme a + Propanoyl-CoA  (cytoplasm)
   Genes: K689_RS27780

2. 24-Hydroxycholesterol 7Alpha-Hydroxylase, EC 1.14.13.99
   H+ + NADPH + O2 + (24S)-24-hydroxycholesterol -> H2O + NADP+ + (24S)-7alpha,24-dihydroxycholesterol  (cytoplasm)
   Genes: WP_004145488.1

3. Alcohol Dehydrogenase Bile Acid Biosynthesis
   NAD+ + 5beta-cholestane-3alpha,7alpha,26-triol <-> H+ + NADH + 3alpha,7alpha-dihydroxy-5beta-cholestan-26-al  (cytoplasm)
   Genes: K689_RS0100915 or WP_004179774.1 or K689_RS0112505 or WP_004178400.1 or K689_RS0105010 or K689_RS0106230 or WP_038806854.1 or K689_RS0109230 or WP_004190773.1 or K689_RS0107295 or K689_RS0102815 or WP_038806591.1 or WP_032428272.1